Fructose and mannose metabolism in Staphylococcus aureus subsp aureus 65 1322
Subsystem of AGORA2 Staphylococcus aureus subsp aureus 65 1322, a genome-scale metabolic model of Staphylococcus aureus subsp aureus 65 1322, version 2.01. It holds 6 reactions and 6 genes.

- D-Fructose 1-phosphate <=> Dihydroxyacetone phosphate + D-Glyceraldehyde in the cytosol. D-Fructose 1-Phosphate D-Glyceraldehyde-3-Phosphate-Lyase (EC 4.1.2.13), encoded by SABG_RS19295.
- ATP + D-Mannose => ADP + H+ + D-Mannose 6-phosphate in the cytosol. Hexokinase (D-Mannose:ATP) (EC 2.7.1.1, 2.7.1.7), no gene assigned.
- D-Mannose 6-phosphate <=> D-Fructose 6-phosphate in the cytosol. Mannose-6-Phosphate Isomerase (EC 5.3.1.8), encoded by SABG_RS08785 or SABG_RS19385.
- D-Mannitol 1-phosphate + NAD+ <=> D-Fructose 6-phosphate + H+ + NADH in the cytosol. mannitol-1-phosphate 5-dehydrogenase (EC 1.1.1.17), encoded by SABG_RS19440.
- D-Mannose 1-phosphate <=> D-Mannose 6-phosphate in the cytosol. Phosphomannomutase (EC 5.4.2.8), encoded by SABG_RS08065.
- ATP + D-Fructose => ADP + D-Fructose 6-phosphate + H+ in the cytosol. Hexokinase (D-Fructose:ATP) (EC 2.7.1.1, 2.7.1.4), encoded by SABG_RS18855.

Genes: SABG_RS19295, SABG_RS18855, SABG_RS19440, SABG_RS08785, SABG_RS19385, SABG_RS08065